One subsystem of AGORA2 Enterococcus faecium HF50104, a genome-scale metabolic model of Enterococcus faecium HF50104, version 2.01: 5 reactions and 8 genes.

1. 3-Hydroxy-L-Tyrosine Carboxy-Lyase, EC 4.1.1.28
   L-dopa + H+ -> CO2 + Dopamine  (cytosol)
   Genes: 1157480.3.322.peg or 1157480.3.389.peg

2. prephenate dehydrogenase, EC 1.3.1.12
   NAD+ + Prephenate -> 3-(4-hydroxyphenyl)pyruvate + CO2 + NADH  (cytosol)
   Genes: 1157480.3.1589_15.peg

3. Tyrosine Transaminase, EC 2.6.1.1, 2.6.1.5, 2.6.1.57, 2.6.1.9
   2-Oxoglutarate + L-tyrosine <-> 3-(4-hydroxyphenyl)pyruvate + L-glutamate  (cytosol)
   Genes: 1157480.3.2339_21.peg or 1157480.3.2486_21.peg or 1157480.3.2679_21.peg or 1157480.3.937_21.peg

4. PrephenateNADP+ oxidoreductase(decarboxylating), EC 1.3.1.13
   NADP+ + Prephenate -> 3-(4-hydroxyphenyl)pyruvate + CO2 + NADPH  (cytosol)
   Genes: SQW_RS14575

5. L-Tyrosine Carboxy-Lyase, EC 4.1.1.25, 4.1.1.28
   H+ + L-tyrosine -> CO2 + Tyramine  (cytosol)
   Genes: 1157480.3.322.peg or 1157480.3.389.peg

Genes: 1157480.3.322.peg, 1157480.3.389.peg, 1157480.3.1589_15.peg, SQW_RS14575, 1157480.3.2339_21.peg, 1157480.3.2486_21.peg, 1157480.3.2679_21.peg, 1157480.3.937_21.peg

Subsystem: Tyrosine metabolism